iIS312_Epimastigote (mtefagh/sparseQFCA.jl): Citric Acid Cycle
Organism: an organism or community that the file does not name
9 reactions and 14 genes.
The model file names no subsystems; reactions are grouped by the subsystem or pathway that their identifiers have in BiGG, VMH, KEGG or MetaCyc, so a group may be only a fragment of its pathway.

1. Malate dehydrogenase (MDH), EC 1.1.1.299, 1.1.1.37
   L-Malate + NAD+ ⇌ H+ + NADH + Oxaloacetate  (cytosol)
   Genes: TCDM_07857

2. Oxoglutarate dehydrogenase  lipoamide (AKGDam), EC 1.2.4.2
   0.52514 1-Pyrroline-5-carboxylate [mitochondrion] + 2-Oxoglutarate [mitochondrion] + 0.0597015 ATP C10H12N5O13P3 [cytosol] + CoA [mitochondrion] + 1.52765e-13 Dihydroxyacetone phosphate [peroxisome] + 0.0597015 H2O [cytosol] + 1.05028 H2O [mitochondrion] + 9.35563e-16 H+ [extracellular space] + 0.47486 H+ [mitochondrion] + 1.52765e-13 H+ [peroxisome] + Lipoamide C8H15NOS2 [mitochondrion] + 0.52514 NAD+ [mitochondrion] + 1.52765e-13 NADH [peroxisome] + 0.0597015 L-Proline [extracellular space] + 9.35563e-16 L-Threonine [extracellular space] ⇌ 0.0597015 ADP C10H12N5O10P2 [cytosol] + CO2 [mitochondrion] + Dihydrolipoamide C8H17NOS2 [mitochondrion] + 0.52514 L-Glutamate [mitochondrion] + 1.52765e-13 Glycerol 3-phosphate [peroxisome] + 0.0597015 H+ [cytosol] + 1.52765e-13 NAD+ [peroxisome] + 0.52514 NADH [mitochondrion] + 0.0597015 Phosphate [cytosol] + 1.91937e-16 Phosphate [peroxisome] + 0.0597015 L-Proline [cytosol] + Succinyl-CoA [mitochondrion] + 9.35563e-16 L-Threonine [cytosol]
   Genes: TCDM_02290 and TCDM_07647 and TCDM_06392 and TCDM_09940 and TCDM_07435

3. Aconitate hydratase (ACONTm), EC 4.2.1.3
   0.141527 1-Pyrroline-5-carboxylate [mitochondrion] + 0.0597015 ATP C10H12N5O13P3 [cytosol] + Citrate [mitochondrion] + 2.77212e-15 Dihydroxyacetone phosphate [peroxisome] + 0.0597015 H2O [cytosol] + 0.283054 H2O [mitochondrion] + 1.49116 H+ [extracellular space] + 2.77212e-15 H+ [peroxisome] + 0.141527 NAD+ [mitochondrion] + 2.77212e-15 NADH [peroxisome] + NADP+ [mitochondrion] + 0.0597015 L-Proline [extracellular space] + 1.49116 L-Threonine [extracellular space] ⇌ 0.0597015 ADP C10H12N5O10P2 [cytosol] + 2-Oxoglutarate [mitochondrion] + CO2 [cytosol] + 0.141527 L-Glutamate [mitochondrion] + 2.77212e-15 Glycerol 3-phosphate [peroxisome] + 1.55086 H+ [cytosol] + 0.141527 H+ [mitochondrion] + 2.77212e-15 NAD+ [peroxisome] + 0.141527 NADH [mitochondrion] + NADPH [mitochondrion] + 0.0597015 Phosphate [cytosol] + 2.06991e-17 Phosphate [peroxisome] + 0.0597015 L-Proline [cytosol] + 1.49116 L-Threonine [cytosol]
   Genes: TCDM_02343 and TCDM_07659 and TCDM_09940 and TCDM_07435

4. Succinate  CoA ligase  ADP forming (SUCOASm), EC 6.2.1.5
   ATP C10H12N5O13P3 + CoA + Succinate ⇌ ADP C10H12N5O10P2 + Phosphate + Succinyl-CoA  (mitochondrion)
   Genes: TCDM_08325

5. Succinate dehydrogenase (SUCD1m), EC 1.3.5.1
   Ubiquinone 6 C39H58O4 + Succinate ⇌ Fumarate + Ubiquinol 6 C39H60O4  (mitochondrion)
   Genes: TCDM_06962 and TCDM_06962

6. Fumarase  mitochondrial (FUMm), EC 4.2.1.2
   Fumarate + H2O ⇌ L-Malate  (mitochondrion)
   Genes: TCDM_06503

7. Malate dehydrogenase  mitochondrial (MDHm), EC 1.1.1.299, 1.1.1.37
   L-Malate + NAD+ ⇌ H+ + NADH + Oxaloacetate  (mitochondrion)
   Genes: TCDM_04024

8. Citrate synthase (CSm), EC 2.3.3.1, 2.3.3.16, 2.3.3.3
   Acetyl-CoA + H2O + Oxaloacetate → Citrate + CoA + H+  (mitochondrion)
   Genes: TCDM_02367

9. Fumaratereductase,nad,mitochondrion (FRDm_1)
   Fumarate + H+ + NADH → NAD+ + Succinate  (mitochondrion)
   Genes: TCDM_07892

Genes: TCDM_02290, TCDM_07647, TCDM_06392, TCDM_09940, TCDM_07435, TCDM_06962, TCDM_08325, TCDM_06503, TCDM_07892, TCDM_02367, TCDM_07857, TCDM_02343, TCDM_07659, TCDM_04024